EMBL GEMs Lactobacillus versmoldensis DSM 14857 KCTC 3814: Transport, Inner Membrane
Organism: Lactobacillus versmoldensis DSM 14857 KCTC 3814
62 reactions and 30 genes.
The model file names no subsystems; reactions are grouped by the subsystem or pathway that their identifiers have in BiGG, VMH, KEGG or MetaCyc, so a group may be only a fragment of its pathway.

- 1,2-Diacyl-sn-glycerol (dihexadecanoyl, n-C16:0) [periplasm] → 1,2-Diacyl-sn-glycerol (dihexadecanoyl, n-C16:0) [cytosol]. 1,2 diacylglycerol transport via flipping (periplasm to cytoplasm, n-C16:0), no gene assigned.
- 1,2-Diacyl-sn-glycerol (dihexadec-9-enoyl, n-C16:1) [periplasm] → 1,2-Diacyl-sn-glycerol (dihexadec-9-enoyl, n-C16:1) [cytosol]. 1,2 diacylglycerol transport via flipping (periplasm to cytoplasm, n-C16:1), no gene assigned.
- 1,3-Propanediol [periplasm] ⇌ 1,3-Propanediol [cytosol]. 1,3-propanediol transporter (facilitated diffusion, periplasm), no gene assigned.
- 2-dodecanoyl-sn-glycerol 3-phosphate [periplasm] → 2-dodecanoyl-sn-glycerol 3-phosphate [cytosol]. 2-Acyl-sn-glycero-3-phosphatidate (n-C12:0) transporter via facilitated diffusion (periplasm), no gene assigned.
- 2-octadec-11-enoyl-sn-glycerol 3-phosphate [periplasm] → 2-octadec-11-enoyl-sn-glycerol 3-phosphate [cytosol]. 2-Acyl-sn-glycero-3-phosphatidate (n-C18:1) transporter via facilitated diffusion (periplasm), no gene assigned.
- 2-Acyl-sn-glycero-3-phosphoethanolamine (n-C12:0) [periplasm] → 2-Acyl-sn-glycero-3-phosphoethanolamine (n-C12:0) [cytosol]. 2-Acyl-sn-glycero-3-phosphoethanolamine (n-C12:0) transporter via facilitated diffusion (periplasm), no gene assigned.
- 2-Acyl-sn-glycero-3-phosphoethanolamine (n-C14:0) [periplasm] → 2-Acyl-sn-glycero-3-phosphoethanolamine (n-C14:0) [cytosol]. 2-Acyl-sn-glycero-3-phosphoethanolamine (n-C14:0) transporter via facilitated diffusion (periplasm), no gene assigned.
- 2-Acyl-sn-glycero-3-phosphoethanolamine (n-C14:1) [periplasm] → 2-Acyl-sn-glycero-3-phosphoethanolamine (n-C14:1) [cytosol]. 2-Acyl-sn-glycero-3-phosphoethanolamine (n-C14:1) transporter via facilitated diffusion (periplasm), no gene assigned.
- 2-Acyl-sn-glycero-3-phosphoethanolamine (n-C16:0) [periplasm] → 2-Acyl-sn-glycero-3-phosphoethanolamine (n-C16:0) [cytosol]. 2-Acyl-sn-glycero-3-phosphoethanolamine (n-C16:0) transporter via facilitated diffusion (periplasm), no gene assigned.
- 2-Acyl-sn-glycero-3-phosphoethanolamine (n-C16:1) [periplasm] → 2-Acyl-sn-glycero-3-phosphoethanolamine (n-C16:1) [cytosol]. 2-Acyl-sn-glycero-3-phosphoethanolamine (n-C16:1) transporter via facilitated diffusion (periplasm), no gene assigned.
- 2-Acyl-sn-glycero-3-phosphoglycerol (n-C16:1) [periplasm] → 2-Acyl-sn-glycero-3-phosphoglycerol (n-C16:1) [cytosol]. 2-Acyl-sn-glycero-3-phosphoglycerol (n-C16:1) transporter via facilitated diffusion (periplasm), no gene assigned.
- 2-Acyl-sn-glycero-3-phosphoglycerol (n-C18:1) [periplasm] → 2-Acyl-sn-glycero-3-phosphoglycerol (n-C18:1) [cytosol]. 2-Acyl-sn-glycero-3-phosphoglycerol (n-C18:1) transporter via facilitated diffusion (periplasm), no gene assigned.
- H+ [periplasm] + 4-Hydroxyphenylacetate [periplasm] → H+ [cytosol] + 4-Hydroxyphenylacetate [cytosol]. 4 hydroxyphenylacetate transport in via proton symport periplasm, encoded by WP_010624413.1.
- L-Alanine [periplasm] + H+ [periplasm] → L-Alanine [cytosol] + H+ [cytosol]. L-alanine transport in via proton symport (periplasm), encoded by WP_010625423.1.
- L-Arabinose [cytosol] + H+ [periplasm] → H+ [cytosol] + L-Arabinose [periplasm]. L-arabinose transport via proton antiport (periplasm), encoded by WP_010624579.1.
- Arsenite [cytosol] + Sodium [periplasm] → Sodium [cytosol] + Arsenite [periplasm]. Arsenite transporter via sodium antiport (periplasm), encoded by WP_010625608.1.
- L-Aspartate [periplasm] + H+ [periplasm] → L-Aspartate [cytosol] + H+ [cytosol]. L-aspartate transport in via proton symport (periplasm), encoded by WP_010625247.1.
- Beta-Alanine [periplasm] + H+ [periplasm] → Beta-Alanine [cytosol] + H+ [cytosol]. Beta-alanine transport in via proton symport (periplasm), encoded by WP_010625423.1.
- H+ [periplasm] + Benzyl alcohol [periplasm] → H+ [cytosol] + Benzyl alcohol [cytosol]. Benzyl alcohol transport in via proton symport (periplasm), no gene assigned.
- ATP [cytosol] + H2O [cytosol] + Calcium [periplasm] → ADP [cytosol] + Calcium [cytosol] + H+ [cytosol] + Phosphate [cytosol]. Calcium transport via ABC system (periplasm) (EC 3.6.3.8), encoded by WP_010623441.1 or WP_010624341.1.
- D-Carnitine [periplasm] + H+ [periplasm] ⇌ D-Carnitine [cytosol] + H+ [cytosol]. D-carnitine outward transport (H+ antiport), encoded by WP_010624971.1.
- L-Carnitine [periplasm] + H+ [periplasm] ⇌ L-Carnitine [cytosol] + H+ [cytosol]. L-carnitine outward transport (H+ antiport), encoded by WP_010624971.1.
- Gamma-butyrobetaine [cytosol] + L-Carnitine [periplasm] → L-Carnitine [cytosol] + Gamma-butyrobetaine [periplasm]. Carnitine/butyrobetaine antiporter (periplasm), no gene assigned.
- D-Alanine [periplasm] + H+ [periplasm] → D-Alanine [cytosol] + H+ [cytosol]. D-alanine transport in via proton symport (periplasm), encoded by WP_010625423.1.
- H+ [periplasm] + D Arabinose [cytosol] → H+ [cytosol] + D Arabinose [periplasm]. D-arabinose transport via proton antiport (periplasm), encoded by WP_010624579.1 or WP_010624788.1.
- H+ [periplasm] + Deoxyribose [periplasm] ⇌ H+ [cytosol] + Deoxyribose [cytosol]. Deoxy D ribose transport via proton symport periplasm, no gene assigned.
- H+ [periplasm] + D-Serine [periplasm] → H+ [cytosol] + D-Serine [cytosol]. D-serine transport in via proton symport (periplasm), encoded by WP_010625423.1.
- D-Gluconate [periplasm] + H+ [periplasm] ⇌ D-Gluconate [cytosol] + H+ [cytosol]. D-gluconate transport via proton symport, reversible (periplasm), encoded by WP_010625430.1.
- 4-Aminobutanoate [cytosol] + L-Glutamate [periplasm] ⇌ L-Glutamate [cytosol] + 4-Aminobutanoate [periplasm]. 4-aminobutyrate/glutamate antiport (periplasm), encoded by WP_050901048.1.
- L-Glutamate [periplasm] + H+ [periplasm] ⇌ L-Glutamate [cytosol] + H+ [cytosol]. L-glutamate transport via proton symport, reversible (periplasm), encoded by WP_010625247.1.
- Glycine [periplasm] + H+ [periplasm] → Glycine [cytosol] + H+ [cytosol]. Glycine transport in via proton symport (periplasm), encoded by WP_010625423.1.
- H2O [periplasm] ⇌ H2O [cytosol]. H2O transport via diffusion (periplasm), spontaneous (no gene).
- 3-hydroxycinnamic acid [periplasm] + H+ [periplasm] ⇌ 3-hydroxycinnamic acid [cytosol] + H+ [cytosol]. 3-hydroxycinnamic acid transport via proton symport, reversible (periplasm), encoded by WP_010625020.1.
- Myo-Inositol [periplasm] + Sodium [periplasm] → Myo-Inositol [cytosol] + Sodium [cytosol]. Na+/myo-inositol symporter (periplasm), encoded by WP_010624467.1.
- H+ [periplasm] + L-Lysine [periplasm] → H+ [cytosol] + L-Lysine [cytosol]. L-lysine transport in via proton symport (periplasm), encoded by WP_010624422.1.
- Melibiose [cytosol] + H+ [periplasm] → H+ [cytosol] + Melibiose [periplasm]. Melibiose transport in via antiport (periplasm), encoded by WP_010624579.1.
- H+ [periplasm] + S-Methyl-L-methionine [periplasm] → H+ [cytosol] + S-Methyl-L-methionine [cytosol]. S-methylmethionine permease (periplasm), encoded by WP_040521417.1.
- ATP [cytosol] + H2O [cytosol] + 1,2-didodecanoyl-sn-glycerol 3-phosphate [cytosol] → ADP [cytosol] + H+ [cytosol] + Phosphate [cytosol] + 1,2-didodecanoyl-sn-glycerol 3-phosphate [periplasm]. Phosphatidate transport via ABC system (n-C12:0, periplasm), encoded by WP_010623917.1 or WP_010623918.1 or WP_010625392.1.
- ATP [cytosol] + H2O [cytosol] + 1,2-dihexadecanoyl-sn-glycerol 3-phosphate [cytosol] → ADP [cytosol] + H+ [cytosol] + Phosphate [cytosol] + 1,2-dihexadecanoyl-sn-glycerol 3-phosphate [periplasm]. Phosphatidate transport via ABC system (n-C16:0, periplasm), encoded by WP_010623917.1 or WP_010623918.1 or WP_010625392.1.
- ATP [cytosol] + H2O [cytosol] + 1,2-dihexadec-9-enoyl-sn-glycerol 3-phosphate [cytosol] → ADP [cytosol] + H+ [cytosol] + Phosphate [cytosol] + 1,2-dihexadec-9-enoyl-sn-glycerol 3-phosphate [periplasm]. Phosphatidate transport via ABC system (n-C16:1, periplasm), encoded by WP_010623917.1 or WP_010623918.1 or WP_010625392.1.
- ATP [cytosol] + H2O [cytosol] + 1,2-dioctadec-11-enoyl-sn-glycerol 3-phosphate [cytosol] → ADP [cytosol] + H+ [cytosol] + Phosphate [cytosol] + 1,2-dioctadec-11-enoyl-sn-glycerol 3-phosphate [periplasm]. Phosphatidate transport via ABC system (n-C18:1, periplasm), encoded by WP_010623917.1 or WP_010623918.1 or WP_010625392.1.
- ATP [cytosol] + H2O [cytosol] + Phosphatidylethanolamine (didodecanoyl, n-C12:0) [cytosol] → ADP [cytosol] + H+ [cytosol] + Phosphate [cytosol] + Phosphatidylethanolamine (didodecanoyl, n-C12:0) [periplasm]. Phosphatidylethanolamine transport via ABC system (n-C12:0, periplasm), encoded by WP_010623917.1 or WP_010623918.1 or WP_010625392.1.
- ATP [cytosol] + H2O [cytosol] + Phosphatidylethanolamine (ditetradecanoyl, n-C14:0) [cytosol] → ADP [cytosol] + H+ [cytosol] + Phosphate [cytosol] + Phosphatidylethanolamine (ditetradecanoyl, n-C14:0) [periplasm]. Phosphatidylethanolamine transport via ABC system (n-C14:0, periplasm), encoded by WP_010623917.1 or WP_010623918.1 or WP_010625392.1.
- ATP [cytosol] + H2O [cytosol] + Phosphatidylethanolamine (ditetradec-7-enoyl, n-C14:1) [cytosol] → ADP [cytosol] + H+ [cytosol] + Phosphate [cytosol] + Phosphatidylethanolamine (ditetradec-7-enoyl, n-C14:1) [periplasm]. Phosphatidylethanolamine transport via ABC system (n-C14:1, periplasm), encoded by WP_010623917.1 or WP_010623918.1 or WP_010625392.1.
- ATP [cytosol] + H2O [cytosol] + Phosphatidylethanolamine (dihexadecanoyl, n-C16:0) [cytosol] → ADP [cytosol] + H+ [cytosol] + Phosphate [cytosol] + Phosphatidylethanolamine (dihexadecanoyl, n-C16:0) [periplasm]. Phosphatidylethanolamine transport via ABC system (n-C16:0, periplasm), encoded by WP_010623917.1 or WP_010623918.1 or WP_010625392.1.
- ATP [cytosol] + H2O [cytosol] + Phosphatidylethanolamine (dihexadec-9enoyl, n-C16:1) [cytosol] → ADP [cytosol] + H+ [cytosol] + Phosphate [cytosol] + Phosphatidylethanolamine (dihexadec-9enoyl, n-C16:1) [periplasm]. Phosphatidylethanolamine transport via ABC system (n-C16:1, periplasm), encoded by WP_010623917.1 or WP_010623918.1 or WP_010625392.1.
- ATP [cytosol] + H2O [cytosol] + Phosphatidylglycerol (dihexadec-9-enoyl, n-C16:1) [cytosol] → ADP [cytosol] + H+ [cytosol] + Phosphate [cytosol] + Phosphatidylglycerol (dihexadec-9-enoyl, n-C16:1) [periplasm]. Phosphatidylglycerol transport via ABC system (n-C16:1, periplasm), encoded by WP_010623917.1 or WP_010623918.1 or WP_010625392.1.
- ATP [cytosol] + H2O [cytosol] + Phosphatidylglycerol (dioctadec-11-enoyl, n-C18:1) [cytosol] → ADP [cytosol] + H+ [cytosol] + Phosphate [cytosol] + Phosphatidylglycerol (dioctadec-11-enoyl, n-C18:1) [periplasm]. Phosphatidylglycerol transport via ABC system (n-C18:1, periplasm), encoded by WP_010623917.1 or WP_010623918.1 or WP_010625392.1.
- H+ [periplasm] + L-Proline [periplasm] ⇌ H+ [cytosol] + L-Proline [cytosol]. L-proline reversible transport via proton symport (periplasm), encoded by WP_010624971.1.
- ATP [cytosol] + H2O [cytosol] + Putrescine [periplasm] → ADP [cytosol] + H+ [cytosol] + Phosphate [cytosol] + Putrescine [cytosol]. Putrescine transport via ABC system (periplasm) (EC 3.6.3.31), encoded by WP_010623841.1.
- Phosphoenolpyruvate [cytosol] + Salicin [periplasm] → Pyruvate [cytosol] + Salicin 6-phosphate [cytosol]. Salicin transport via PEPPyr  periplasm, encoded by WP_010624380.1 and WP_010624545.1 and WP_010624584.1.
- H+ [periplasm] + D-Xylose [periplasm] → H+ [cytosol] + D-Xylose [cytosol]. D-xylose transport in via proton symport (periplasm), encoded by WP_010624746.1.
- H+ [periplasm] + Arsenate [periplasm] ⇌ Arsenate [cytosol] + H+ [cytosol]. Arsenate reversible transport via symport (periplasm), no gene assigned.
- Arsenate [cytosol] + Sodium [periplasm] → Sodium [cytosol] + Arsenate [periplasm]. Arsenate transporter via sodium antiport (periplasm), encoded by WP_010625608.1.
- ATP [cytosol] + L-Cysteine [cytosol] + H2O [cytosol] → ADP [cytosol] + H+ [cytosol] + Phosphate [cytosol] + L-Cysteine [periplasm]. L-cysteine export via ABC system (cytoplasm to periplasm) (EC 3.6.3.21), encoded by WP_010625491.1 and WP_010625492.1.
- ATP [cytosol] + H2O [cytosol] + L-Cysteine [periplasm] → ADP [cytosol] + L-Cysteine [cytosol] + H+ [cytosol] + Phosphate [cytosol]. L-cysteine uptake via ABC system (periplasm) (EC 3.6.3.21), encoded by WP_010624329.1 and WP_010624331.1 and WP_010625134.1.
- ATP [cytosol] + Reduced glutathione [cytosol] + H2O [cytosol] → ADP [cytosol] + H+ [cytosol] + Phosphate [cytosol] + Reduced glutathione [periplasm]. Glutathione export via ABC system (cytoplasm to periplasm), encoded by WP_010625491.1 and WP_010625492.1.
- ATP [cytosol] + H2O [cytosol] + Reduced glutathione [periplasm] → ADP [cytosol] + Reduced glutathione [cytosol] + H+ [cytosol] + Phosphate [cytosol]. Reduced glutathione via ABC system (periplasm), no gene assigned.
- Lactose [cytosol] + H+ [periplasm] → H+ [cytosol] + Lactose [periplasm]. Lactose transport via proton aniport (periplasm), encoded by WP_010624579.1.
- H+ [periplasm] + Lactose [periplasm] ⇌ H+ [cytosol] + Lactose [cytosol]. Lactose transport via proton symport (periplasm), no gene assigned.
- ATP [cytosol] + H2O [cytosol] + Spermidine [periplasm] → ADP [cytosol] + H+ [cytosol] + Phosphate [cytosol] + Spermidine [cytosol]. Spermidine transport via ABC system (periplasm) (EC 3.6.3.31), no gene assigned.
- Spermidine [cytosol] + H+ [periplasm] → H+ [cytosol] + Spermidine [periplasm]. Spermidine transport out via proton antiport (periplasm), encoded by WP_010624165.1 and WP_010625448.1.

Genes: WP_010624413.1, WP_010625423.1, WP_010624579.1, WP_010625608.1, WP_010625247.1, WP_010623441.1, WP_010624341.1, WP_010624971.1, WP_010625491.1, WP_010625492.1, WP_010624329.1, WP_010624331.1, WP_010625134.1, WP_010624788.1, WP_010625430.1, WP_050901048.1, WP_010625020.1, WP_010624467.1, WP_010624422.1, WP_040521417.1, WP_010623917.1, WP_010623918.1, WP_010625392.1, WP_010623841.1, WP_010624380.1, WP_010624545.1, WP_010624584.1, WP_010624165.1, WP_010625448.1, WP_010624746.1